Reactions with no subsystem in an organism or community that the file does not name
Subsystem of NP_bin_60_pep (JianfengLiu1/Biohydrogen_GEMs_iMeta), a genome-scale metabolic model of an organism or community that the file does not name. It holds 135 reactions and 6 genes.

reaction | equation | compartment | EC | gene rule | PMID
ADSELR: Phosphoadenylyl selenate reductase  thioredoxin | 3'-Phosphoadenylylselenate + Reduced thioredoxin -> 2 H+ + Adenosine 3',5'-bisphosphate + Selenite + Oxidized thioredoxin | cytosol | - | - | -
CTPS1_2: CTP synthase (NH3) | ATP + Ammonia + UTP -> ADP + CTP + H+ + Phosphate | cytosol | - | NP_bin_60_GM000699 | -
Growth: Biomass reaction | 0.000223 10-Formyltetrahydrofolate + 0.513689 L-Alanine + 0.000223 S-Adenosyl-L-methionine + 0.295792 L-Arginine + 0.241055 L-Asparagine + 0.241055 L-Aspartate + 54.1248 ATP + 0.005205 Calcium + 0.005205 Chloride + 0.000576 CoA + 0.0001 Co2+ + 0.133508 CTP + 0.000709 Copper + 0.09158 L-Cysteine + 0.026166 DATP + 0.027017 DCTP + 0.027017 DGTP + 0.026166 DTTP + 0.000223 FAD + 0.006715 Fe2+ + 0.007808 Iron (Fe3+) + 0.26316 L-Glutamine + 0.26316 L-Glutamate + 0.612638 Glycine + 0.215096 GTP + 48.6015 H2O + 0.094738 L-Histidine + 0.290529 L-Isoleucine + 0.195193 Potassium + 0.450531 L-Leucine + 0.343161 L-Lysine + 0.153686 L-Methionine + 0.008675 Magnesium + 0.000223 5,10-Methylenetetrahydrofolate + 0.000691 Manganese + 0.0001 Menaquinol 8 + 0.001831 NAD+ + 0.000447 NADP+ + 0.185265 L-Phenylalanine + 0.221055 L-Proline + 0.000223 Pyridoxal 5'-phosphate + 0.000223 Riboflavin C17H20N4O6 + 0.215792 L-Serine + 0.004338 Sulfate + 0.000223 5,6,7,8-Tetrahydrofolate + 0.000223 Thiamine diphosphate + 0.253687 L-Threonine + 0.056843 L-Tryptophan + 0.137896 L-Tyrosine + 0.1 Undecaprenyl-diphospho-N-acetylmuramoyl-(N-acetylglucosamine)-L-ala-D-glu-meso-2,6-diaminopimeloyl-D-ala-D-ala + 0.144104 UTP + 0.423162 L-Valine + 0.000341 Zinc -> 53.95 ADP + 53.95 H+ + 53.9457 Phosphate + 0.773903 Diphosphate | cytosol | - | - | -
FGFT | N2-Formyl-N1-(5-phospho-D-ribosyl)glycinamide + 2 H+ + 5,6,7,8-Tetrahydrofolate -> N1-(5-Phospho-D-ribosyl)glycinamide + H2O + 5,10-Methenyltetrahydrofolate | cytosol | - | NP_bin_60_GM001488 | -
FLDR: Flavodoxin reductase (NADPH) | Flavodoxin (oxidized) - obsolete + H+ + NADPH -> Flavodoxin (reduced) - obsolete + NADP+ | cytosol | 1.19.1.1 | NP_bin_60_GM000339 | -
NOX: NADH oxidase | H+ + NADH + O2 -> Hydrogen peroxide + NAD+ | cytosol | 1.6.3.1, 1.6.3.3 | NP_bin_60_GM000646 | -
PDX5PSa: Pyrodoxine-5-phosphate synthase a | NAD+ + O-Phospho-4-hydroxy-L-threonine -> 2-Amino-3-oxo-4-phosphonooxybutyrate + H+ + NADH | cytosol | - | NP_bin_60_GM000033 | -
PDX5PSb: Pyrodoxine-5-phosphate synthase b | 2-Amino-3-oxo-4-phosphonooxybutyrate + H+ -> 3-Amino-2-oxopropyl phosphate + CO2 | cytosol | - | - | -
PDX5PSc: Pyrodoxine-5-phosphate synthase c | 3-Amino-2-oxopropyl phosphate + 1-deoxy-D-xylulose 5-phosphate <-> 2 H2O + H+ + Pyridoxine 5'-phosphate + Phosphate | cytosol | - | NP_bin_60_GM001901 | -
EX_23camp_e: 2',3'-Cyclic AMP exchange | 2',3'-Cyclic AMP <-> | extracellular space | - | - | -
EX_23ccmp_e: 2',3'-Cyclic CMP exchange | 2',3'-Cyclic CMP <-> | extracellular space | - | - | -
EX_23cgmp_e: 2',3'-Cyclic GMP exchange | 2',3'-Cyclic GMP <-> | extracellular space | - | - | -
EX_23cump_e: 2',3'-Cyclic UMP exchange | 2',3'-Cyclic UMP <-> | extracellular space | - | - | -
EX_2obut_e: 2-Oxobutanoate exchange | 2-Oxobutanoate <-> | extracellular space | - | - | -
EX_5mdru1p_e | 5-Methylthio-5-deoxy-D-ribulose 1-phosphate <-> | extracellular space | - | - | -
EX_5mtr_e: 5-Methylthio-D-ribose exchange | 5-Methylthio-D-ribose <-> | extracellular space | - | - | -
EX_LalaLglu_e: L-alanine-L-glutamate exchange | L-alanine-L-glutamate <-> | extracellular space | - | - | -
EX_abg4_e | 4-aminobenzoate-glutamate <-> | extracellular space | - | - | -
EX_acald_e: Acetaldehyde exchange | Acetaldehyde <-> | extracellular space | - | - | -
EX_acmana_e: N-Acetyl-D-mannosamine exchange | N-Acetyl-D-mannosamine <-> | extracellular space | - | - | -
EX_actn__R_e: EX actn R LPAREN e RPAREN | R Acetoin <-> | extracellular space | - | - | -
EX_adn_e: Adenosine exchange | Adenosine <-> | extracellular space | - | - | -
EX_agm_e: Agmatine exchange | Agmatine <-> | extracellular space | - | - | -
EX_ala_L_asp__L_e: Ala L asp L exchange | Ala L asp L <-> | extracellular space | - | - | -
EX_ala_L_glu__L_e: Ala L glu L exchange | Ala L glu L <-> | extracellular space | - | - | -
EX_ala_L_thr__L_e | Ala-L-Thr-L <-> | extracellular space | - | - | -
EX_ala__L_e: L-Alanine exchange | L-Alanine <-> | extracellular space | - | - | -
EX_ala_gln_e: Ala-gln exchange | Ala-Gln <-> | extracellular space | - | - | -
EX_ala_his_e: Ala-His exchange | Ala-His <-> | extracellular space | - | - | -
EX_ala_leu_e: Ala-leu exchange | Ala-Leu <-> | extracellular space | - | - | -
EX_alagly_e: L-alanylglycine exchange | L-alanylglycine <-> | extracellular space | - | - | -
EX_anhgm_e: N-Acetyl-D-glucosamine(anhydrous)N-Acetylmuramic acid exchange | N-Acetyl-D-glucosamine(anhydrous)N-Acetylmuramic acid <-> | extracellular space | - | - | -
EX_arg__L_e: L-Arginine exchange | L-Arginine <-> | extracellular space | - | - | -
EX_asn__L_e: L-Asparagine exchange | L-Asparagine <-> | extracellular space | - | - | -
EX_asp__L_e: L-Aspartate exchange | L-Aspartate <-> | extracellular space | - | - | -
EX_bz_e: Benzoate exchange | Benzoate <-> | extracellular space | - | - | -
EX_ca2_e: Calcium exchange | Calcium <-> | extracellular space | 3.6.3.8 | - | -
EX_cgly_e: Cys-Gly exchange | Cys Gly <-> | extracellular space | - | - | -
EX_ch4s_e: EX ch4s LPAREN e RPAREN | Methanethiol <-> | extracellular space | - | - | -
EX_chol_e: Choline exchange | Choline <-> | extracellular space | - | - | -
EX_cit_e: Citrate exchange | Citrate <-> | extracellular space | - | - | -
EX_cl_e: Chloride exchange | Chloride <-> | extracellular space | - | - | -
EX_co2_e: CO2 exchange | CO2 <-> | extracellular space | - | - | -
EX_co_e: EX co LPAREN e RPAREN | Carbon monoxide <-> | extracellular space | - | - | -
EX_cobalt2_e: Co2+ exchange | Co2+ <-> | extracellular space | - | - | -
EX_csn_e: Cytosine exchange | Cytosine <-> | extracellular space | - | - | -
EX_cu2_e: Cu2+ exchange | Copper <-> | extracellular space | - | - | -
EX_cytd_e: Cytidine exchange | Cytidine <-> | extracellular space | - | - | -
EX_d23hb_e | 2,3-dihydroxybenzoate <-> | extracellular space | - | - | -
EX_dad_2_e: Deoxyadenosine exchange | Deoxyadenosine <-> | extracellular space | - | - | -
EX_dcyt_e: Deoxycytidine exchange | Deoxycytidine <-> | extracellular space | - | - | -
EX_ddca_e: Dodecanoate (n-C12:0) exchange | Dodecanoate (n-C12:0) <-> | extracellular space | - | - | -
EX_duri_e: Deoxyuridine exchange | Deoxyuridine <-> | extracellular space | - | - | -
EX_fald_e: Formaldehyde exchange | Formaldehyde <-> | extracellular space | - | - | -
EX_fe2_e: Fe2+ exchange | Fe2+ <-> | extracellular space | - | - | -
EX_fe3_e: Fe3+ exchange | Iron (Fe3+) <-> | extracellular space | - | - | -
EX_fe3dcit_e: Fe(III)dicitrate exchange | Fe(III)dicitrate <-> | extracellular space | - | - | -
EX_fe3pyovd_kt_e: Ferrypyoverdine  P putida KT2440 specific  exchange | Ferrypyoverdine P putida KT2440 specific <-> | extracellular space | - | - | -
EX_fol_e: EX fol LPAREN e RPAREN | Folate <-> | extracellular space | - | - | -
EX_gal_bD_e: Beta D-Galactose exchange | Beta D-Galactose <-> | extracellular space | - | - | -
EX_gal_e: D-Galactose exchange | D-Galactose <-> | extracellular space | - | - | -
EX_glc__D_e: D-Glucose exchange | D-Glucose <-> | extracellular space | - | - | -
EX_gln__L_e: L-Glutamine exchange | L-Glutamine <-> | extracellular space | - | - | -
EX_glutar_e: Glutarate exchange | Glutarate <-> | extracellular space | - | - | -
EX_gly_asn__L_e: Gly asn L exchange | Gly asn L <-> | extracellular space | - | - | -
EX_gly_asp__L_e: Gly asp L exchange | Gly asp L <-> | extracellular space | - | - | -
EX_gly_cys_e: Gly-cys exchange | Gly-Cys <-> | extracellular space | - | - | -
EX_gly_e: Glycine exchange | Glycine <-> | extracellular space | - | - | -
EX_gly_gln_e | Gly-Gln <-> | extracellular space | - | - | -
EX_gly_glu__L_e: Gly glu L exchange | Gly glu L <-> | extracellular space | - | - | -
EX_gly_leu_e | Gly-Leu <-> | extracellular space | - | - | -
EX_gly_met_e: Gly-met exchange | Gly-Met <-> | extracellular space | - | - | -
EX_gly_phe_e: Gly-Phe exchange | Gly-Phe <-> | extracellular space | - | - | -
EX_gly_pro__L_e: Gly pro L exchange | Gly pro L C7H12N2O3 <-> | extracellular space | - | - | -
EX_gly_tyr_e: Gly-tyr exchange | Gly-Tyr <-> | extracellular space | - | - | -
EX_glyb_e: Glycine betaine exchange | Glycine betaine <-> | extracellular space | - | - | -
EX_glyglygln_e | Glycine-glycine-glutamine tripeptide <-> | extracellular space | - | - | -
EX_gsn_e: Guanosine exchange | Guanosine <-> | extracellular space | - | - | -
EX_gua_e: Guanine exchange | Guanine <-> | extracellular space | - | - | -
EX_h2_e: H2 exchange | Hydrogen <-> | extracellular space | - | - | -
EX_h2o2_e: Hydrogen peroxide exchange | Hydrogen peroxide <-> | extracellular space | - | - | -
EX_h2o_e: H2O exchange | H2O <-> | extracellular space | - | - | -
EX_h2s_e: Hydrogen sulfide exchange | Hydrogen sulfide <-> | extracellular space | - | - | -
EX_h_e: H+ exchange | H+ <-> | extracellular space | - | - | -
EX_hdca_e: Hexadecanoate (n-C16:0) exchange | Hexadecanoate (n-C16:0) <-> | extracellular space | - | - | -
EX_hom__L_e: L-Homoserine exchange | L-Homoserine <-> | extracellular space | - | - | -
EX_hpta_e: Heptanoate exchange | Heptanoate <-> | extracellular space | - | - | -
EX_ile__L_e: L-Isoleucine exchange | L-Isoleucine <-> | extracellular space | - | - | -
EX_indole_e: Indole exchange | Indole <-> | extracellular space | - | - | -
EX_inost_e: Myo-Inositol exchange | Myo-Inositol <-> | extracellular space | - | - | -
EX_isobuta_e | Isobutyric acid <-> | extracellular space | - | - | -
EX_istfrnA_e | Iron bound extracellular staphyloferrin A <-> | extracellular space | - | - | -
EX_istfrnB_e | Iron bound extracellular staphyloferrin B <-> | extracellular space | - | - | -
EX_k_e: K+ exchange | Potassium <-> | extracellular space | - | - | -
EX_lcts_e: Lactose exchange | Lactose <-> | extracellular space | - | - | -
EX_lysglugly_e | Lysine-glutamine-glycine tripeptide <-> | extracellular space | - | - | -
EX_m_xyl_e: EX m xyl LPAREN e RPAREN | M-Xylene <-> | extracellular space | - | - | -
EX_malthp_e: EX malthp LPAREN e RPAREN | Maltoheptaose <-> | extracellular space | - | - | -
EX_manttr_e: Mannotetraose exchange | Mannotetraose <-> | extracellular space | - | - | -
EX_melib_e: Melibiose exchange | Melibiose <-> | extracellular space | - | - | -
EX_met_L_ala__L_e: Met L ala L exchange | Met L ala L C8H16N2O3S <-> | extracellular space | - | - | -
EX_met__D_e: D-Methionine exchange | D-Methionine <-> | extracellular space | - | - | -
EX_mg2_e: Mg exchange | Magnesium <-> | extracellular space | - | - | -
EX_mn2_e: Mn2+ exchange | Manganese <-> | extracellular space | - | - | -
EX_no2_e: Nitrite exchange | Nitrite <-> | extracellular space | - | - | -
EX_o2_e: O2 exchange | O2 <-> | extracellular space | - | - | -
EX_ocdcea_e: Octadecenoate (n-C18:1) exchange | Octadecenoate (n-C18:1) <-> | extracellular space | - | - | -
EX_pi_e: Phosphate exchange | Phosphate <-> | extracellular space | - | - | -
EX_ppap_e: Propanoyl phosphate exchange | Propanoyl phosphate <-> | extracellular space | - | - | -
EX_ppi_e: Diphosphate exchange | Diphosphate <-> | extracellular space | - | - | -
EX_progly_e: L-Prolinylglycine exchange | L-Prolinylglycine <-> | extracellular space | - | - | -
EX_psuri_e | Pseudouridine <-> | extracellular space | - | - | -
EX_pyovd_kt_e: Pyoverdine  P putida specific  exchange | Pyoverdine P putida specific <-> | extracellular space | - | - | -
EX_ribflv_e: Riboflavin exchange | Riboflavin C17H20N4O6 <-> | extracellular space | - | - | -
EX_sel_e: Selenate exchange | Selenate <-> | extracellular space | - | - | -
EX_serglugly_e | Serine-glutamine-glycine tripeptide <-> | extracellular space | - | - | -
EX_slnt_e: Selenite exchange | Selenite <-> | extracellular space | - | - | -
EX_stfrnA_e | Staphyloferrin A <-> | extracellular space | - | - | -
EX_stfrnB_e | Staphyloferrin B <-> | extracellular space | - | - | -
EX_tartr__D_e: D-tartrate exchange | D-tartrate <-> | extracellular space | - | - | -
EX_thym_e: Thymine exchange | Thymine <-> | extracellular space | - | - | -
EX_thymd_e: Thymidine exchange | Thymidine <-> | extracellular space | - | - | -
EX_tol_e: EX tol LPAREN e RPAREN | Toluene <-> | extracellular space | - | - | -
EX_tre6p_e: Alpha,alpha'-Trehalose 6-phosphate exchange | Alpha,alpha'-Trehalose 6-phosphate <-> | extracellular space | - | - | -
EX_trp__L_e: L-Tryptophan exchange | L-Tryptophan <-> | extracellular space | - | - | -
EX_ttdca_e: Tetradecanoate (n-C14:0) exchange | Tetradecanoate (n-C14:0) <-> | extracellular space | - | - | -
EX_uaccg_e | UDP-N-acetyl-3-O-(1-carboxyvinyl)-D-glucosamine <-> | extracellular space | - | - | -
EX_udcpdp_e: Undecaprenyl diphosphate exchange | Undecaprenyl diphosphate <-> | extracellular space | - | - | -
EX_udcpp_e: Undecaprenyl phosphate exchange | Undecaprenyl phosphate <-> | extracellular space | - | - | -
EX_ura_e: Uracil exchange | Uracil <-> | extracellular space | - | - | -
EX_urea_e: Urea exchange | Urea <-> | extracellular space | - | - | -
EX_uri_e: Uridine exchange | Uridine <-> | extracellular space | - | - | -
EX_vacc_e: Vaccenic acid exchange | Vaccenic acid <-> | extracellular space | - | - | -
EX_val__L_e: L-Valine exchange | L-Valine <-> | extracellular space | - | - | -
EX_zn2_e: Zinc exchange | Zinc <-> | extracellular space | - | - | -